Cardiolipin Biosynthesis CL(10:0/i-17:0/i-19:0/i-19:0) (PW183721)

Organism: Homo sapiens
Category: Metabolic

Reactions among these elements
1. Dihydroxyacetone phosphate + NADH => Glycerol 3-phosphate + NAD; enzyme: Glycerol-3-phosphate dehydrogenase [NAD(+)], cytoplasmic (GPD1)
2. Decanoyl-CoA + Glycerol 3-phosphate => Coenzyme A + LysoPA(10:0/0:0); enzyme: Glycerol-3-phosphate acyltransferase (GPAM), glycerol-3-phosphate acyltransferase
3. LysoPA(10:0/0:0) + Isoheptadecanoyl-CoA => Coenzyme A + PA(10:0/i-17:0); enzyme: 1-Acyl-sn-glycerol-3-phosphate acyltransferase epsilon

Proteins
Glycerol-3-phosphate dehydrogenase [NAD(+)], cytoplasmic (GPD1, P21695); 1-Acyl-sn-glycerol-3-phosphate acyltransferase epsilon (AGPAT5, Q9NUQ2); Phosphatidate cytidylyltransferase 2 (CDS2, O95674); CDP-diacylglycerol--glycerol-3-phosphate 3-phosphatidyltransferase, mitochondrial (PGS1, Q32NB8); Phosphatidylglycerophosphatase and protein-tyrosine phosphatase 1 (PTPMT1, Q8WUK0); Cardiolipin synthase (CRLS1, Q9UJA2); Glycerol-3-phosphate acyltransferase

Genes in the diagram
GPAM

Metabolites
CDP-DG(i-19:0/i-19:0); Coenzyme A; Cytidine monophosphate; Cytidine triphosphate; Decanoyl-CoA; Dihydroxyacetone phosphate; Glycerol 3-phosphate; Hydrogen Ion; Isoheptadecanoyl-CoA; LysoPA(10:0/0:0); NAD; NADH; PA(10:0/i-17:0); PG(16:0/16:0); Phosphate; Pyrophosphate; Water

Summary
Cardiolipin (CL) is an important component of the inner mitochondrial membrane where it constitutes about 20% of the total lipid composition. It is essential for the optimal function of numerous enzymes that are involved in mitochondrial energy metabolism (Wikipedia). Cardiolipin biosynthesis occurs mainly in the mitochondria, but there also exists an alternative synthesis route for CDP-diacylglycerol that takes place in the endoplasmic reticulum. This second route may supplement this pathway. All membrane-localized enzymes are coloured dark green in the image. First, dihydroxyacetone phosphate (or glycerone phosphate) from glycolysis is used by the cytosolic enzyme glycerol-3-phosphate dehydrogenase [NAD(+)] to synthesize sn-glycerol 3-phosphate. Second, the mitochondrial outer membrane enzyme glycerol-3-phosphate acyltransferase esterifies an acyl-group to the sn-1 position of sn-glycerol 3-phosphate to form 1-acyl-sn-glycerol 3-phosphate (lysophosphatidic acid or LPA). Third, the enzyme 1-acyl-sn-glycerol-3-phosphate acyltransferase converts LPA into phosphatidic acid (PA or 1,2-diacyl-sn-glycerol 3-phosphate) by esterifying an acyl-group to the sn-2 position of the glycerol backbone. PA is then transferred to the inner mitochondrial membrane to continue cardiolipin synthesis. Fourth, magnesium-dependent phosphatidate cytidylyltransferase catalyzes the conversion of PA into CDP-diacylglycerol. Fifth, CDP-diacylglycerol--glycerol-3-phosphate 3-phosphatidyltransferase synthesizes phosphatidylglycerophosphate (PGP). Sixth, phosphatidylglycerophosphatase and protein-tyrosine phosphatase dephosphorylates PGP to form phosphatidylglycerol (PG). Last, cardiolipin synthase catalyzes the synthesis of cardiolipin by transferring a phosphatidyl group from a second CDP-diacylglycerol to PG. It requires a divalent metal cation cofactor.

References
PMID 16678169, PMID 21173190, PMID 22409430, PMID 18238778, PMID 16460752